Pathway: Acarbose and validamycin biosynthesis - Mycobacteroides abscessus subsp. bolletii 50594
KEGG pathway mabb00525
Organism: Mycobacteroides abscessus subsp. bolletii 50594 (Prokaryotes > Bacteria > Actinomycetota > Mycobacteroides)
The steps and any description are KEGG's general ones. This genome's genes are matched to them by orthology.
Class: Metabolism > Biosynthesis of other secondary metabolites

Reactions:
* D-Glucose 1-phosphate => dTDP-glucose. dTTP + D-Glucose 1-phosphate <=> Diphosphate + dTDP-glucose (R02328, EC 2.7.7.24). Catalysed by glucose-1-phosphate thymidylyltransferase: MASS_4112.
* dTDP-glucose => dTDP-4-oxo-6-deoxy-D-glucose. dTDP-glucose <=> dTDP-4-oxo-6-deoxy-D-glucose + H2O (R06513, EC 4.2.1.46). Catalysed by dTDP-glucose 4,6-dehydratase: MASS_2448, MASS_3790.
